PS_utrecht_gapfilled_RCH2-xylose (NJPBioInfoProjects/bf768_final_project_psimiae_database): Methane metabolism
Organism: an organism or community that the file does not name
3 reactions.
The model file names no subsystems; reactions are grouped by the subsystem or pathway that their identifiers have in BiGG, VMH, KEGG or MetaCyc, so a group may be only a fragment of its pathway.

1. ATP:D-fructose-6-phosphate 1-phosphotransferase, EC 2.7.1.11
   ATP + D-fructose-6-phosphate → H+ + D-fructose-1,6-bisphosphate + ADP  (cytosol)

2. D-fructose-1,6-bisphosphate D-glyceraldehyde-3-phosphate-lyase (glycerone-phosphate-forming), EC 4.1.2.13
   D-fructose-1,6-bisphosphate → Glycerone-phosphate + Glyceraldehyde3-phosphate  (cytosol)

3. S-(hydroxymethyl)glutathione synthase, EC 4.4.1.22
   GSH + Formaldehyde ⇌ S-(Hydroxymethyl)glutathione  (cytosol)